Xenobiotics metabolism in Acinetobacter pittii TG6411
Subsystem of AGORA2 Acinetobacter pittii TG6411, a genome-scale metabolic model of Acinetobacter pittii TG6411, version 2.01. It holds 56 reactions and 62 genes.

1. Atrazine: acetone transferase (ACTNT)
   2 Atrazine + O2 <-> 2 Acetone + 2 Deisopropylatrazine  (cytosol)
   Genes: WP_005076204.1

2. Deethylatrazine monooxygenase (DEAMO)
   2 Deethylatrazine + O2 <-> 2 Acetone + 2 Deisopropyldeethylatrazine  (cytosol)
   Genes: WP_005076204.1

3. Deisopropylatrazine monooxygenase (DIPAMO)
   2 Deisopropylatrazine + O2 <-> 2 Acetaldehyde + 2 Deisopropyldeethylatrazine  (cytosol)
   Genes: WP_005076204.1

4. Atrazine: Deethylatrazine methyltransferase (DEAMT)
   2 Atrazine + O2 <-> 2 Acetaldehyde + 2 Deethylatrazine  (cytosol)
   Genes: WP_005076204.1

5. fluoroacetaldehyde:L-threonine aldehydetransferase (FLAALDAT)
   Fluoroacetaldehyde + L-threonine <-> 4-Fluoro-L-threonine + Acetaldehyde  (cytosol)
   Genes: WP_017400296.1

6. 5-Amino-4-imidazole carboxylate synthase (AIZLCS)
   5-Aminoimidazole + CO2 <-> 4-Amino-5-imidazolecarboxylic acid + H+  (cytosol)
   Genes: WP_017398560.1

7. Acetophenone: carbon-dioxide ligase (APCO2L)
   Acetylbenzene + CO2 <-> Benzoyl acetate + H+  (cytosol)
   Genes: WP_017399123.1

8. (S)-N-acetylphenylethylamine:H2O hydrolase (APEAH)
   H2O + N-Acetylphenylethylamine <-> Acetate + 2-phenylethanamine  (cytosol)
   Genes: WP_017400040.1

9. Cephalosporin-C acetylhdrolase (CSPRNAH)
   Cephalosporin C + H2O <-> Acetate + Deacetylcephalosporin C + H+  (cytosol)
   Genes: WP_017400342.1

10. alcophosphamide:NAD+ oxidoreductase (APOR)
   Aldophosphamide + H+ + NADH <-> Alcophosphamide + NAD+  (cytosol)
   Genes: WP_000931664.1 or WP_017398424.1 or WP_017398912.1 or B801_RS0115635 or WP_002116403.1 or B801_RS0100245 or WP_001038512.1 or B801_RS0104745 or WP_017399451.1 or WP_017398832.1 or B801_RS0109165

11. 2-carboxybenzaldehyde dehydrogenase (CBZALDDH)
   H2O + NAD+ + o-Formylbenzoic acid <-> 2 H+ + NADH + Phthalate  (cytosol)
   Genes: WP_016142294.1 or B801_RS0103375

12. Cyclohexylamine:oxygen oxidoreductase (deaminating) (CHAOR)
   Cyclohexylamine + H2O + O2 -> Cyclohexanone + Hydrogen peroxide + Ammonium  (cytosol)
   Genes: WP_000367525.1 or B801_RS0107370

13. cyclohexane-1,2-dione acylhydrolase (decyclizing) (CHDAH)
   6-Oxohexanoate + H+ <-> Cyclohexan-1,2-dione + H2O  (cytosol)
   Genes: WP_017398973.1 or B801_RS0105265

14. Acetyl-CoA:chloramphenicol O3-acetyltransferase (CHLAT)
   Acetyl-CoA + Chloramphenicol <-> Chloramphenicol 3-acetate + CoA  (cytosol)
   Genes: B801_RS0103600 or WP_002114709.1

15. 3-Carboxy-2-hydroxymuconate semialdehyde decarboxylase (CHMSADC)
   2-Hydroxymuconate semialdehyde + CO2 <-> 3-Carboxy-2-hydroxymuconate semialdehyde + H+  (cytosol)
   Genes: WP_017398560.1

16. Cyclohexane Reductase (NADH) (CHXNR)
   Cyclohexane + H+ + NADH + O2 -> Cyclohexanol + H2O + NAD+  (cytosol)
   Genes: WP_005076204.1

17. cis-2-Chloro-4-carboxymethylenebut-2-en-1,4-olide cis-trans-isomerase (CLCMBCT)
   cis-2-Chlorodienelactone <-> trans-2-Chlorodienelactone  (cytosol)
   Genes: B801_RS0105260 or WP_017398972.1

18. 4-chlorophenol,NADPH:oxygen oxidoreductase (6-hydroxylating) (CLPHOR)
   H+ + NADPH + O2 + Parachlorophenol -> 4-Chlorocatechol + H2O + NADP+  (cytosol)
   Genes: B801_RS0117620 or B801_RS0108690 or B801_RS0100825 or WP_017399398.1 or B801_RS0109655

19. Bis(4-chlorophenyl)methane carboxylase (CLPMC)
   Bis(4-chlorophenyl)methane + CO2 <-> Bis(4-chlorophenyl)acetate + H+  (cytosol)
   Genes: WP_017398560.1

20. cis-3-Chloro-2-propene-1-ol:NAD+ oxidoreductase (CLPOR)
   cis-3-Chloro-2-propene-1-ol + NAD+ <-> cis-3-Chloroallyl aldehyde + H+ + NADH  (cytosol)
   Genes: WP_001038512.1 or B801_RS0104745 or WP_017399451.1 or B801_RS0109165 or WP_017398832.1 or WP_000931664.1 or WP_017398424.1 or WP_017398912.1 or WP_002116403.1 or B801_RS0115635 or B801_RS0100245

21. Dichloromethane chloride-lyase (chloride-hydrolysing) (DCMTHCL)
   Dichloromethane + H2O <-> 2 Hydrochloric Acid + formaldehyde  (cytosol)
   Genes: B801_RS0107655 or B801_RS0105480 or B801_RS0109795

22. formaldehyde:NAD+ oxidoreductase (mycothiol-formylating) (FALDOR)
   formaldehyde + Mycothiol + NAD+ <-> H+ + NADH + S-Formylmycothiol  (cytosol)
   Genes: WP_016142294.1 or B801_RS0103375

23. 2,4-dichlorophenol,NADPH:oxygen oxidoreductase(6-hydroxylating) (DCPOR)
   2,4-Dichlorophenol + H+ + NADPH + O2 -> 3,5-Dichlorocatechol + H2O + NADP+  (cytosol)
   Genes: B801_RS0117620 or B801_RS0108690 or B801_RS0100825 or B801_RS0109655 or WP_017399398.1

24. 5,6-dihydro-5-fluorouracil amidohydrolase (DHFUAH)
   5,6-Dihydro-5-fluorouracil + H2O <-> alpha-Fluoro-beta-ureidopropionic acid + H+  (cytosol)
   Genes: B801_RS0109340 or B801_RS0101865

25. 5-deoxy-5-fluorocytidine aminohydrolase (DOFCAH)
   5-Deoxy-5-fluorocytidine + H2O + H+ <-> 5-Deoxy-5-fluorouridine + Ammonium  (cytosol)
   Genes: B801_RS0110690

26. 4-formylbenzenesulfonate:NAD+ oxidoreductase (FBSOR)
   4-Sulfobenzaldehyde + H2O + NAD+ <-> 4-Sulfobenzoate + 2 H+ + NADH  (cytosol)
   Genes: WP_017400395.1

27. 5-fluorouridine monophosphate:diphosphate phospho-alpha-D-ribosyl-transferase (FUMNPRT)
   5-Fluorouracil + H+ + 5-Phospho-alpha-D-ribose 1-diphosphate <-> 5-Fluorouridine monophosphate + Diphosphate  (cytosol)
   Genes: WP_017398571.1 or B801_RS0101275

28. ATP:guanidinoethyyl-methyl-phosphate phosphotransferase (GEMPPT)
   ATP + Guanidinoethyl methyl phosphate <-> ADP + H+ + N-Phosphoguanidinoethyl methyl phosphate  (cytosol)
   Genes: B801_RS0102320

29. 3-hydroxybenzaldehyde:NADP+ oxidoreductase (HBZALDOR)
   3-Hydroxybenzaldehyde + H2O + NADP+ <-> 3-Hydroxybenzoate + 2 H+ + NADPH  (cytosol)
   Genes: WP_017399359.1

30. 4-Hydroxybenzoylformate carboxy-lyase (HBZLFCL)
   4-Hydroxybenzoylformate + H+ <-> 4-Hydroxybenzaldehyde (iJN746) + CO2  (cytosol)
   Genes: B801_RS0112410

31. 2-Hydroxyisophthalate Decarboxylase (HIPDC)
   H+ + 2-Hydroxy-1,3-benzenedicarboxylic acid <-> CO2 + Salicylic acid, o-Hydroxybenzoic acid  (cytosol)
   Genes: WP_017398560.1

32. Trichloroethanol:NAD+ Oxidoreductase (HMR_7038), EC 1.1.1.1
   Chloral Hydrate + H+ + NADH -> Trichloroethanol + H2O + NAD+  (cytosol)
   Genes: B801_RS0104745 or WP_001038512.1 or B801_RS0109165 or WP_017398832.1 or WP_017399451.1 or WP_017398912.1 or B801_RS0100245 or B801_RS0115635 or WP_002116403.1 or WP_000931664.1 or WP_017398424.1

33. 4-Hydroxymethylsalicylaldehyde: NAD+ Oxidoreductase (HMSALDOR)
   2-Hydroxy-4-hydroxymethyl-benzaldehyde + H2O + NAD+ <-> 4-Hydroxymethylsalicylate + 2 H+ + NADH  (cytosol)
   Genes: WP_016142294.1 or B801_RS0103375

34. 1-Hydroxy-2-naphthaldehyde: NAD+ Oxidoreductase (HNALDOR)
   1-Hydroxy-2-naphthaldehyde + H2O + NAD+ <-> 1-Hydroxy-2-naphthoate + 2 H+ + NADH  (cytosol)
   Genes: B801_RS0103375 or WP_016142294.1

35. 2-hydroxy-6-oxocyclohexane-1-carbonyl-CoA hydrolase (decyclizing) (HOCHCCOAH)
   6-Oxo-2-hydroxycyclohexane-1-carboxyl-CoA + H2O <-> 3-Hydroxypimelyl-CoA + H+  (cytosol)
   Genes: B801_RS0114460 or B801_RS0104075 or WP_000402510.1 or WP_017400075.1

36. 4-hydroxy-5-phenyltetrahydro-1,3-oxazin-2-one:NAD+ oxidoreductase (HPTHOOR)
   4-Hydroxy-5-phenyltetrahydro-1,3-oxazin-2-one + NAD+ <-> 5-Phenyl-1,3-oxazinane-2,4-dione + H+ + NADH  (cytosol)
   Genes: WP_017398424.1 or WP_000931664.1 or B801_RS0100245 or WP_002116403.1 or B801_RS0115635 or WP_017398912.1 or B801_RS0109165 or WP_017398832.1 or WP_017399451.1 or B801_RS0104745 or WP_001038512.1

37. 3-Isopropylbut-3-enoyl-CoA thioesterase (IPBET)
   3-Isopropylbut-3-enoyl-CoA + H2O <-> 3-Isopropylbut-3-enoic acid + CoA + 2 H+  (cytosol)
   Genes: WP_017400075.1 or B801_RS0104075 or B801_RS0114460 or WP_000402510.1

38. 2-Ketocyclohexane-1-carboxyl-CoA Hydrolase (KCHCCOAH)
   2-Oxocyclohexane-1-carbonyl-CoA + H2O <-> 2 H+ + Pimeloyl-CoA  (cytosol)
   Genes: WP_017400075.1 or B801_RS0104075 or B801_RS0114460 or WP_000402510.1

39. p-Methylbenzaldehyde:NADP+ oxidoreductase (MBZALDOR)
   H2O + NADP+ + p-Formyltoluene <-> 2 H+ + NADPH + Toluate  (cytosol)
   Genes: WP_017399359.1

40. ATP:5-methyldeoxycytidine-5-phosphate phosphotransferase (MDOCPPT)
   ATP + Deoxy-5-methylcytidylate <-> 5-Methyldeoxycytidine diphosphate + ADP  (cytosol)
   Genes: WP_000852257.1

41. Methylenediurea aminohydrolase (MDUAH)
   2 H2O + 2 H+ + Methylenediurea <-> CO2 + N-(Hydroxymethyl)urea + 2 Ammonium  (cytosol)
   Genes: WP_017399859.1 or B801_RS0112870

42. Methylenediurea aminohydrolase (MLDUAH)
   H2O + Methylenediurea <-> N-(Carboxyaminomethyl)urea + Ammonium  (cytosol)
   Genes: WP_017399859.1 or B801_RS0112870

43. 3-Methylsalicylaldehyde: NAD+ Oxidoreductase (MSALDOR)
   H2O + 2-Hydroxy-3-methylbenzaldehyde + NAD+ <-> 3-Methylsalicylate + 2 H+ + NADH  (cytosol)
   Genes: B801_RS0103375 or WP_016142294.1

44. narbomycin,reduced ferredoxin:oxygen oxidoreductase (pikromycin-forming) (NMCNRFOR)
   H+ + NADPH + Narbomycin + O2 -> H2O + NADP+ + Pikromycin  (cytosol)
   Genes: WP_017399203.1

45. 1-Naphthaldehyde: NAD+ Oxidoreductase (NPTHALDOR)
   1-Naphthaldehyde + H2O + NAD+ <-> alpha-Naphthoic acid + 2 H+ + NADH  (cytosol)
   Genes: WP_016142294.1 or B801_RS0103375

46. 2-Naphthaldehyde: NAD+ Oxidoreductase (NPTHLTOR)
   2-Naphthaldehyde + H2O + NAD+ <-> beta-Naphthoic acid + 2 H+ + NADH  (cytosol)
   Genes: B801_RS0103375 or WP_016142294.1

47. Penicillin hydrolase (PCNH)
   H2O + Penicillin <-> H+ + Penicilloic acid  (cytosol)
   Genes: B801_RS0109340 or B801_RS0101865

48. Pentanamide amidohydrolase (PENTAMH)
   H2O + Pentanamide <-> Valeric Acid + Ammonium  (cytosol)
   Genes: B801_RS0111795 or WP_017400099.1 or WP_017399760.1

49. Penicillin G Hydrolase (PNCLNH)
   H2O + Penicillin G -> Benzylpenicilloic acid + H+  (cytosol)
   Genes: B801_RS0101865 or B801_RS0109340

50. Paraoxon Hydrolase (POXNH)
   H2O + Paraoxon <-> 4-nitrophenolate + Diethylphosphoric acid + H+  (cytosol)
   Genes: WP_017399142.1 or B801_RS0106535

51. Parathion Hydrolase (PTHNH)
   H2O + Parathion <-> 4-nitrophenolate + Diethylthiophosphoric acid + H+  (cytosol)
   Genes: WP_017399142.1 or B801_RS0106535

52. 2-phenyl-1,3-propanediol monocarbamate:NAD+ oxidoreductase (PPDMCOR)
   2-Phenyl-1,3-propanediol monocarbamate + NAD+ <-> 3-Carbamoyl-2-phenylpropionaldehyde + H+ + NADH  (cytosol)
   Genes: WP_017398832.1 or B801_RS0109165 or WP_017399451.1 or B801_RS0104745 or WP_001038512.1 or WP_017398424.1 or WP_000931664.1 or B801_RS0100245 or B801_RS0115635 or WP_002116403.1 or WP_017398912.1

53. trans-3-Chloro-2-propene-1-ol:NAD+ oxidoreductase (TCLPOR)
   NAD+ + trans-3-Chloro-2-propene-1-ol <-> H+ + NADH + trans-3-Chloroallyl aldehyde  (cytosol)
   Genes: WP_001038512.1 or B801_RS0104745 or WP_017399451.1 or B801_RS0109165 or WP_017398832.1 or WP_000931664.1 or WP_017398424.1 or WP_017398912.1 or WP_002116403.1 or B801_RS0115635 or B801_RS0100245

54. toluene, ferredoxin:oxygen oxidoreductase (TFDXNOR)
   Hydroxymethylbenzene|Phenylcarbinol|Phenylmethanol|Benzenemethanol|alpha-Hydroxytoluene|Benzyl alcohol + Oxidized ferredoxin + H2O <-> Reduced ferredoxin + O2 + Toluene  (cytosol)
   Genes: WP_005076204.1

55. 6-thioinosine 5-monophosphate:NAD+ oxidoreductase (TIMNPOR)
   6-Thioinosine 5-monophosphate + H2O + NAD+ <-> 6-Thioxanthine 5-monophosphate + H+ + NADH  (cytosol)
   Genes: WP_002121951.1

56. ATP:viomycin O-phosphotransferase (VMCNPT)
   ATP + Viomycin <-> ADP + H+ + O-Phosphoviomycin  (cytosol)
   Genes: WP_017399635.1 or B801_RS0110630 or WP_002114723.1 or WP_002118962.1